SRR9275225.asm1 (Gibbons-Lab/2021_microbiome_course_data): Lipid Metabolism
Organism: an organism or community that the file does not name
7 reactions and 3 genes.
The model file names no subsystems; reactions are grouped by the subsystem or pathway that their identifiers have in BiGG, VMH, KEGG or MetaCyc, so a group may be only a fragment of its pathway.

1. Transport by Glut-5 Transporter into Extracellular Space
   D-Glucarate [extracellular space] <=> D-Glucarate [cytosol]

2. Glycerate kinase
   ATP + (R)-Glycerate => 3-Phospho-D-glycerate + ADP + H+  (cytosol)
   Genes: k141_38_95

3. Glycerophosphodiester phosphodiesterase (Glycerophosphocholine)
   Sn-Glycero-3-phosphocholine + H2O => Choline + Glycerol 3-phosphate + H+  (extracellular space)
   Genes: k141_11_8

4. Glycerophosphodiester phosphodiesterase (Glycerophosphoethanolamine)
   Glycerophosphoglycerol + H2O => Glycerol 3-phosphate + Glycerol + H+  (extracellular space)
   Genes: k141_11_8

5. Glycerophosphodiester phosphodiesterase (Glycerophosphoserine)
   Glycerophosphoserine + H2O => Glycerol 3-phosphate + H+ + L-Serine  (extracellular space)
   Genes: k141_11_8

6. Glycerophosphodiester phosphodiesterase (Glycerophosphoglycerol)
   Glycerophosphoglycerol [extracellular space] + H2O [cytosol] => Glycerol 3-phosphate [cytosol] + Glycerol [cytosol] + H+ [cytosol]
   Genes: k141_11_8

7. NAD diphosphatase, peroxisomal
   H2O + NAD+ <=> AMP + NMN + 2 H+  (cytosol)
   Genes: k141_32_54